One subsystem of bin78.mdl (vicru93/Community-scale-metabolic-modelling-in-AD), a genome-scale metabolic model of an organism or community that the file does not name: 3 reactions and 4 genes.
The model file names no subsystems; reactions are grouped by the subsystem or pathway that their identifiers have in BiGG, VMH, KEGG or MetaCyc, so a group may be only a fragment of its pathway.

reaction | equation | compartment | EC | gene rule | PMID
L-tryptophan indole-lyase (deaminating; pyruvate-forming) | H2O + L-Tryptophan -> NH3 + Pyruvate + indol | cytosol | 4.1.99.1 | bin78.fa_assembly.RAST.CDS.1481_mRNA and bin78.fa_assembly.RAST.CDS.1481 | -
Indole-3-acetamide amidohydrolase | H2O + Indole-3-acetamide -> NH3 + Indoleacetate | cytosol | 3.5.1.4 | bin78.fa_assembly.RAST.CDS.183 and bin78.fa_assembly.RAST.CDS.183_mRNA | -
rxn02989 | 2-Amino-3-carboxymuconate semialdehyde -> H2O + Quinolinate | cytosol | - | - | -

Subsystem: Tryptophan metabolism